AGORA2 Staphylococcus aureus NN54: Purine synthesis
Organism: Staphylococcus aureus NN54
11 reactions and 11 genes.

reaction | equation | compartment | EC | gene rule | PMID
ADSL1r: adenylsuccinate lyase | N6-(1,2-Dicarboxyethyl)-AMP <-> AMP + Fumarate | cytosol | 4.3.2.2 | NN54_RS05540 | -
ADSL2r: adenylosuccinate lyase | (S)-2-[5-Amino-1-(5-phospho-D-ribosyl)imidazole-4-carboxamido]succinate <-> 5-Amino-1-(5-Phospho-D-ribosyl)imidazole-4-carboxamide + Fumarate | cytosol | 4.3.2.2 | NN54_RS05540 | -
AICART: Phosphoribosylaminoimidazolecarboxamide Formyltransferase | 10-Formyltetrahydrofolate + 5-Amino-1-(5-Phospho-D-ribosyl)imidazole-4-carboxamide <-> 5-Formamido-1-(5-phospho-D-ribosyl)imidazole-4-carboxamide + 5,6,7,8-Tetrahydrofolate | cytosol | 2.1.2.3 | 1161392.3.877_12.peg | -
IMPC: IMP Cyclohydrolase | H2O + IMP <-> 5-Formamido-1-(5-phospho-D-ribosyl)imidazole-4-carboxamide | cytosol | 2.1.2.3, 3.5.4.10 | 1161392.3.877_12.peg | -
GLUPRT: Glutamine Phosphoribosyldiphosphate Amidotransferase | L-glutamine + H2O + 5-Phospho-alpha-D-ribose 1-diphosphate -> L-glutamate + Diphosphate + 5-Phospho-beta-D-ribosylamine | cytosol | 2.4.2.14 | 1161392.3.880.peg | -
PRAGS: phosphoribosylglycinamide synthetase | ATP + Glycine + 5-Phospho-beta-D-ribosylamine -> ADP + N1-(5-Phospho-D-ribosyl)glycinamide + H+ + phosphate | cytosol | 6.3.4.13 | 1161392.3.876.peg | -
GARFTi: phosphoribosylglycinamide formyltransferase, irreversible | 10-Formyltetrahydrofolate + N1-(5-Phospho-D-ribosyl)glycinamide -> N2-Formyl-N1-(5-phospho-D-ribosyl)glycinamide + H+ + 5,6,7,8-Tetrahydrofolate | cytosol | 2.1.2.2 | 1161392.3.878_3.peg | -
PRFGS: Phosphoribosylformylglycinamidine Synthase | ATP + N2-Formyl-N1-(5-phospho-D-ribosyl)glycinamide + L-glutamine + H2O -> ADP + 2-(Formamido)-N1-(5-phospho-D-ribosyl)acetamidine + L-glutamate + H+ + phosphate | cytosol | 6.3.5.3 | 1161392.3.881_5.peg or 1161392.3.882_6.peg or 1161392.3.883_7.peg | -
PRAIS: phosphoribosylaminoimidazole synthase | ATP + 2-(Formamido)-N1-(5-phospho-D-ribosyl)acetamidine -> ADP + 5-amino-1-(5-phospho-D-ribosyl)imidazole + 2 H+ + phosphate | cytosol | 6.3.3.1 | 1161392.3.879_8.peg | -
AIRC4: Phosphoribosylaminoimidazole carboxylase | 5-amino-1-(5-phospho-D-ribosyl)imidazole + ATP + Bicarbonate -> 5-amino-1-(5-phospho-D-ribosyl)imidazole-4-carboxylate + ADP + H+ + phosphate | cytosol | 4.1.1.21 | 1161392.3.885_15.peg | -
PRASCSi: phosphoribosylaminoimidazolesuccinocarboxamide synthase | 5-amino-1-(5-phospho-D-ribosyl)imidazole-4-carboxylate + L-aspartate + ATP -> (S)-2-[5-Amino-1-(5-phospho-D-ribosyl)imidazole-4-carboxamido]succinate + ADP + H+ + phosphate | cytosol | 6.3.2.6 | 1161392.3.884_10.peg | -

Genes: NN54_RS05540, 1161392.3.877_12.peg, 1161392.3.885_15.peg, 1161392.3.878_3.peg, 1161392.3.880.peg, 1161392.3.876.peg, 1161392.3.879_8.peg, 1161392.3.884_10.peg, 1161392.3.881_5.peg, 1161392.3.882_6.peg, 1161392.3.883_7.peg